One subsystem of (lab-llac1363)-(Lactococcus_lactis_MG1363).seqplus (SystemsBioinformatics/cbmpy-metadraft), a genome-scale metabolic model of an organism or community that the file does not name: 3 reactions and 2 genes.

1. isobutyryl p acyl kinase
   isobutyryl phosphate + ADP -> 2 methylpropanoic acid + ATP  (cytosol)
   Genes: LLMG_RS11480 or LLMG_RS11485

2. isovaleryl p acyl kinase
   ADP + isovaleryl phosphate -> 3 methylbutanoic acid + ATP  (cytosol)
   Genes: LLMG_RS11480 or LLMG_RS11485

3. 2 methylbutanoyl p acyl kinase
   2 methylbutanoyl p + ADP -> 2 methyl butanoic acid + ATP  (cytosol)
   Genes: LLMG_RS11480 or LLMG_RS11485

Genes: LLMG_RS11480, LLMG_RS11485

Subsystem: Amino Acid MetabolismGENE ASSOCIATION: ( llmg 2288 or llmg 2289 )PROTEIN CLASS: PROTEIN ASSOCIATION: ACKr